One subsystem of GCA_003697165.2 (dienerlab/2026_strain_course), a genome-scale metabolic model of an organism or community that the file does not name: 3 reactions and 4 genes.

- S-Adenosyl-L-methionine + tRNA containing 5-aminomethyl-2-thiouridine => H+ + S-Adenosyl-homocysteine + tRNA containing 5-methylaminomethyl-2-thiouridylate in the cytosol. S-adenosyl-L-methionine:tRNA 5-methylaminomethyl-2-thiouridinemethyltransferase (EC 2.1.1.61), encoded by CP033092_2_1517.
- L-Cysteine + a [ThiI sulfur-carrier protein]-L-cysteine => L-Alanine + a ThiI persulfide in the cytosol. RXN-9787 (EC 2.8.1.7), encoded by CP033092_2_1290 or CP033092_2_2206 or CP033092_2_995.
- 2 Reducedferredoxin + a ThiI persulfide + Adenylated-ThiS-Proteins => AMP + 2 Oxidizedferredoxin + a [ThiI sulfur-carrier protein]-L-cysteine + C-terminal Gly-NH-CH(2)-C(O)SH residue in the cytosol. RXN-9788 (EC 2.8.1.7), encoded by CP033092_2_1290 or CP033092_2_2206 or CP033092_2_995.

Genes: CP033092_2_1517, CP033092_2_1290, CP033092_2_2206, CP033092_2_995

Subsystem: tRNA-uridine 2-thiolation and selenation (bacteria)